Pantothenate and CoA biosynthesis in Rhodotorula toruloides NP11
Subsystem of Rhodosporidium toruloides-GEM_v1.3.0 (SysBioChalmers/MESBcourse), a genome-scale metabolic model of Rhodotorula toruloides NP11. It holds 25 reactions and 17 genes.

1. 2-aceto-2-hydroxybutanoate synthase (r_0016), EC 2.2.1.6
   2-oxobutanoate + H+ + pyruvate -> (S)-2-acetyl-2-hydroxybutanoate + carbon dioxide  (mitochondrion)
   Genes: (RHTO_03988 and RHTO_03298) or RHTO_03298
   Rhea 27654; KEGG R08648; MetaNetX MNXR95260
   Note: Included by getModelFromHomology

2. ketol-acid reductoisomerase (2-aceto-2-hydroxybutanoate) (r_0669), EC 1.1.1.86
   (S)-2-acetyl-2-hydroxybutanoate + H+ + NADPH -> (2R,3R)-2,3-dihydroxy-3-methylpentanoate + NADP(+)  (mitochondrion)
   Genes: RHTO_04566
   Rhea 13493; MetaNetX MNXR100902
   Note: Included by getModelFromHomology

3. dihydroxy-acid dehydratase (2,3-dihydroxy-3-methylpentanoate) (r_0353), EC 4.2.1.9
   (2R,3R)-2,3-dihydroxy-3-methylpentanoate -> (S)-3-methyl-2-oxopentanoate + H2O  (mitochondrion)
   Genes: RHTO_06694 or RHTO_08062
   Rhea 27694; KEGG R05070; MetaNetX MNXR97359;MNXR134508
   Note: Included by getModelFromHomology

4. isoleucine transaminase (r_0664), EC 2.6.1.42
   2-oxoglutarate + L-isoleucine <-> (S)-3-methyl-2-oxopentanoate + L-glutamate  (mitochondrion)
   Genes: RHTO_08045
   Rhea 24801; KEGG R02199; MetaNetX MNXR96228
   Note: Included by getModelFromHomology

5. leucine transaminase (r_0700), EC 2.6.1.42
   2-oxoglutarate + L-leucine <-> 4-methyl-2-oxopentanoate + L-glutamate  (mitochondrion)
   Genes: RHTO_08045
   Rhea 18321; KEGG R01090; MetaNetX MNXR96229
   Note: Included by getModelFromHomology

6. valine transaminase, mitochondiral (r_1088), EC 2.6.1.42
   2-oxoglutarate + L-valine <-> 3-methyl-2-oxobutanoate + L-glutamate  (mitochondrion)
   Genes: RHTO_08045
   Rhea 24813; KEGG R01214; MetaNetX MNXR96230
   Note: Included by getModelFromHomology

7. 3-methyl-2-oxobutanoate hydroxymethyltransferase (r_0063), EC 2.1.2.11
   3-methyl-2-oxobutanoate + 5,10-methylenetetrahydrofolate + H2O -> 2-dehydropantoate + THF  (mitochondrion)
   Genes: RHTO_06605
   Rhea 11824; MetaNetX MNXR101702
   Note: Included by getModelFromHomology

8. 2-dehydropantoate 2-reductase (r_0019), EC 1.1.1.169
   2-dehydropantoate + H+ + NADPH -> (R)-pantoate + NADP(+)  (cytoplasm)
   Genes: RHTO_01031
   Rhea 16233; KEGG R02472; MetaNetX MNXR97779;MNXR141943
   Note: Identified from homology, manual curation

9. pantothenate synthase (r_0843), EC 6.3.2.1
   (R)-pantoate + ATP + beta-alanine -> (R)-pantothenate + AMP + diphosphate + H+  (cytoplasm)
   Genes: RHTO_03426
   Rhea 10912; KEGG R02473; MetaNetX MNXR102345;MNXR139115;MNXR141944
   Note: Included by getModelFromHomology

10. pantothenate kinase (r_0842), EC 2.7.1.33
   (R)-pantothenate + ATP -> (R)-4'-phosphopantothenic acid + ADP + H+  (cytoplasm)
   Genes: RHTO_03483
   Rhea 16373; KEGG R03018; MetaNetX MNXR103050;MNXR139165
   Note: Included by getModelFromHomology

11. phosphopantothenate-cysteine ligase (r_0905), EC 6.3.2.5
   (R)-4'-phosphopantothenic acid + CTP + L-cysteine -> CMP + diphosphate + H+ + N-[(R)-4-phosphonopantothenoyl]-L-cysteine  (cytoplasm)
   Genes: RHTO_00483
   Rhea 19397; KEGG R04231; MetaNetX MNXR103119
   Note: Included by getModelFromHomology

12. phosphopantothenoylcysteine decarboxylase (r_0906), EC 4.1.1.36
   H+ + N-[(R)-4-phosphonopantothenoyl]-L-cysteine -> carbon dioxide + pantetheine 4'-phosphate  (cytoplasm)
   Genes: RHTO_07357
   Rhea 16793; KEGG R03269; MetaNetX MNXR103098;MNXR138714
   Note: Included by getModelFromHomology

13. pantetheine-phosphate adenylyltransferase (r_0841), EC 2.7.7.3
   ATP + H+ + pantetheine 4'-phosphate -> 3'-dephospho-CoA + diphosphate  (cytoplasm)
   Genes: RHTO_06489
   Rhea 19801; KEGG R03035; MetaNetX MNXR95892;MNXR138056
   Note: Included by getModelFromHomology

14. 2-oxo-4-methyl-3-carboxypentanoate decarboxylation (r_0029), EC 2.6.1.42
   (2S)-2-isopropyl-3-oxosuccinate + H+ -> 4-methyl-2-oxopentanoate + carbon dioxide  (cytoplasm)
   Genes: RHTO_05760
   Rhea 25078; KEGG R01652; MetaNetX MNXR102180
   Note: Included by getModelFromHomology

15. leucine transaminase (r_0699), EC 2.6.1.42
   2-oxoglutarate + L-leucine <-> 4-methyl-2-oxopentanoate + L-glutamate  (cytoplasm)
   Genes: RHTO_05760
   Rhea 18321; KEGG R01090; MetaNetX MNXR96229
   Note: Included by getModelFromHomology

16. isoleucine transaminase (r_0663), EC 2.6.1.42
   2-oxoglutarate + L-isoleucine <-> (S)-3-methyl-2-oxopentanoate + L-glutamate  (cytoplasm)
   Genes: RHTO_05760
   Rhea 24801; KEGG R02199; MetaNetX MNXR96228
   Note: Included by getModelFromHomology

17. valine transaminase (r_1087), EC 2.6.1.42
   2-oxoglutarate + L-valine <-> 3-methyl-2-oxobutanoate + L-glutamate  (cytoplasm)
   Genes: RHTO_05760
   Rhea 24813; KEGG R01214; MetaNetX MNXR96230
   Note: Included by getModelFromHomology

18. 2-oxo-4-methyl-3-carboxypentanoate decarboxylation (r_0030), EC 2.6.1.42
   (2S)-2-isopropyl-3-oxosuccinate + H+ -> 4-methyl-2-oxopentanoate + carbon dioxide  (mitochondrion)
   Genes: RHTO_08045
   Rhea 25078; KEGG R01652; MetaNetX MNXR102180
   Note: Included by getModelFromHomology

19. acetolactate synthase (r_0097), EC 2.2.1.6
   H+ + 2 pyruvate -> 2-acetyllactic acid + carbon dioxide  (mitochondrion)
   Genes: (RHTO_03988 and RHTO_03298) or RHTO_03298
   Rhea 20501; KEGG R00006; MetaNetX MNXR106335
   Note: Included by getModelFromHomology

20. acetohydroxy acid isomeroreductase (r_0096), EC 1.1.1.86
   2-acetyllactic acid + H+ + NADPH -> (R)-2,3-dihydroxy-3-methylbutanoate + NADP(+)  (mitochondrion)
   Genes: RHTO_04566
   KEGG R03051; MetaNetX MNXR107913
   Note: Included by getModelFromHomology

21. dihydroxy-acid dehydratase (2,3-dihydroxy-3-methylbutanoate) (r_0352), EC 4.2.1.9
   (R)-2,3-dihydroxy-3-methylbutanoate -> 3-methyl-2-oxobutanoate + H2O  (mitochondrion)
   Genes: RHTO_06694 or RHTO_08062
   Rhea 24809;20936; KEGG R04441;R01209; MetaNetX MNXR97358;MNXR106867
   Note: Included by getModelFromHomology

22. dephospho-CoA kinase (r_0334), EC 2.7.1.24
   3'-dephospho-CoA + ATP -> ADP + coenzyme A + H+  (mitochondrion)
   Genes: RHTO_04302
   Rhea 18245; KEGG R00130; MetaNetX MNXR97762
   Note: Included by getModelFromHomology

23. L-aminoadipate-semialdehyde dehydrogenase (NADPH) (r_0678), EC 1.2.1.31, 1.2.1.95, 2.7.8.7
   ATP + H+ + L-2-aminoadipate + NADPH -> AMP + diphosphate + L-allysine + NADP(+)  (cytoplasm)
   Genes: RHTO_01494 and RHTO_06911
   Rhea 46936; MetaNetX MNXR95156
   Note: Identified by MENECO to produce biomass components

24. ATP:pantothenate 4'-phosphotransferase (y200015), EC 2.7.1.33
   pantetheine + ATP -> ADP + H+ + pantetheine 4'-phosphate  (cytoplasm)
   Genes: RHTO_03483
   Rhea 22472; KEGG R02971; MetaNetX MNXR95885;MNXR138055
   Note: Included by getModelFromHomology

25. ATP:pantothenate 4'-phosphotransferase (y200016), EC 2.7.1.33
   N-pantothenoylcysteine + ATP -> N-[(R)-4-phosphonopantothenoyl]-L-cysteine + ADP + H+  (cytoplasm)
   Genes: RHTO_03483
   Note: Included by getModelFromHomology

Genes: RHTO_03988, RHTO_03298, RHTO_01031, RHTO_05760, RHTO_08045, RHTO_06605, RHTO_04566, RHTO_04302, RHTO_06694, RHTO_08062, RHTO_01494, RHTO_06911, RHTO_06489, RHTO_03483, RHTO_03426, RHTO_00483, RHTO_07357